Alanine, aspartate and glutamate metabolism in Pseudomonas ogarae
Subsystem of KBase model GCF_000237065.1, a genome-scale metabolic model of Pseudomonas ogarae. It holds 13 reactions and 31 genes.
The model file names no subsystems; reactions are grouped by the subsystem or pathway that their identifiers have in BiGG, VMH, KEGG or MetaCyc, so a group may be only a fragment of its pathway.

1. L-Aspartic acid:oxygen oxidoreductase (deaminating), EC 1.4.3.16, 1.4.3.2
   H2O + O2 + L-Aspartate => NH3 + H2O2 + Oxaloacetate  (cytosol)
   Genes: PSF113_RS37470

2. L-Aspartate:2-oxoglutarate aminotransferase, EC 2.6.1.1
   2-Oxoglutarate + L-Aspartate <=> L-Glutamate + Oxaloacetate  (cytosol)
   Genes: PSF113_RS51775 and PSF113_RS55055 and PSF113_RS38070 and PSF113_RS49340 and PSF113_RS52400 and PSF113_RS60030 and PSF113_RS51735 and PSF113_RS42180

3. L-glutamine:D-fructose-6-phosphate isomerase (deaminating), EC 2.6.1.16
   L-Glutamine + D-fructose-6-phosphate <=> L-Glutamate + D-Glucosamine phosphate  (cytosol)
   Genes: PSF113_RS60360

4. (S)-1-pyrroline-5-carboxylate:NAD+ oxidoreductase, EC 1.5.1.12
   2 H2O + NAD + 1-Pyrroline-5-carboxylate <=> NADH + L-Glutamate + H+  (cytosol)
   Genes: PSF113_RS32795

5. L-Glutamate:NAD+ oxidoreductase (deaminating), EC 1.4.1.2, 1.4.1.3, 1.4.1.4
   H2O + NAD + L-Glutamate <=> NADH + NH3 + 2-Oxoglutarate + H+  (cytosol)
   Genes: PSF113_RS49080

6. 4-Aminobutanoate:2-oxoglutarate aminotransferase, EC 2.6.1.19
   2-Oxoglutarate + GABA <=> L-Glutamate + 4-Oxobutanoate  (cytosol)
   Genes: PSF113_RS55215 and PSF113_RS54855 and PSF113_RS31130 and PSF113_RS41760

7. L-Glutamate:ammonia ligase (ADP-forming), EC 6.3.1.2
   ATP + NH3 + L-Glutamate => ADP + Phosphate + L-Glutamine + H+  (cytosol)
   Genes: PSF113_RS58960 or (PSF113_RS32140 and PSF113_RS48325)

8. L-aspartate:L-glutamine amido-ligase (AMP-forming), EC 6.3.5.4
   H2O + ATP + L-Aspartate + L-Glutamine => PPi + AMP + L-Glutamate + 2 H+ + L-Asparagine  (cytosol)
   Genes: PSF113_RS38515

9. L-Glutamate:NADP+ oxidoreductase (transaminating), EC 1.4.1.13
   NADP + 2 L-Glutamate <=> NADPH + 2-Oxoglutarate + L-Glutamine + H+  (cytosol)
   Genes: PSF113_RS32475 and PSF113_RS48340 and PSF113_RS32480 and PSF113_RS38875 and PSF113_RS52750 and PSF113_RS38195

10. L-Glutamine amidohydrolase, EC 3.5.1.2, 3.5.1.38, 6.3.5.4
   H2O + L-Glutamine => NH3 + L-Glutamate  (cytosol)
   Genes: PSF113_RS46670

11. L-Citrulline:L-aspartate ligase (AMP-forming), EC 6.3.4.5
   ATP + L-Aspartate + Citrulline <=> PPi + AMP + 2 H+ + L-Argininosuccinate  (cytosol)
   Genes: PSF113_RS53595

12. 2-(Nomega-L-arginino)succinate arginine-lyase (fumarate-forming), EC 4.3.2.1
   L-Argininosuccinate <=> L-Arginine + Fumarate  (cytosol)
   Genes: PSF113_RS48265 and PSF113_RS59370

13. L-Aspartate ammonia-lyase, EC 3.5.1.38, 4.3.1.1
   L-Aspartate <=> NH3 + Fumarate  (cytosol)
   Genes: PSF113_RS30770